One subsystem of AGORA2 Escherichia coli DEC3C, a genome-scale metabolic model of Escherichia coli DEC3C, version 2.01: 3 reactions and 12 genes.

reaction | equation | compartment | EC | gene rule | PMID
Superoxide Dismutase | 2 H+ + 2 superoxide -> Hydrogen peroxide + O2 | cytosol | 1.15.1.1 | BC35_RS01800 or (BC35_RS13480 or WP_000007283.1) or (BC35_RS18570 or BC35_RS13525) or WP_001297064.1 or WP_001296937.1 | -
hydrogen peroxide reductase (thioredoxin) | Hydrogen peroxide + Reduced thioredoxin -> 2 H2O + Oxidized thioredoxin | cytosol | 1.11.1.7 | BC35_RS02445 | -
Hydrogen-Peroxide:Hydrogen-Peroxide Oxidoreductase Ec:1.11.1.6 | 2 Hydrogen peroxide -> 2 H2O + O2 | cytosol | 1.11.1.6 | (BC35_RS13125 or BC35_RS01610 or WP_000488340.1 or BC35_RS17665) or (BC35_RS17665 or BC35_RS13125 or WP_000488340.1 or BC35_RS01610) | -

Subsystem: ROS detoxification